One subsystem of C_comes_ATCC27758 (cumbof/muODE), a genome-scale metabolic model of an organism or community that the file does not name: 6 reactions and 6 genes.

reaction | equation | compartment | EC | gene rule | PMID
ATP:L-aspartate 4-phosphotransferase | ATP + L-Aspartate ⇌ ADP + 4-Phospho-L-aspartate | cytosol | 2.7.2.4 | NZ_DS499549_1_65 | -
L-Aspartate-4-semialdehyde:NADP+ oxidoreductase (phosphorylating) | Phosphate + NADP + L-Aspartate4-semialdehyde ⇌ H+ + NADPH + 4-Phospho-L-aspartate | cytosol | 1.2.1.11 | NZ_DS499547_1_94 | -
L-Aspartate-4-semialdehyde hydro-lyase (adding pyruvate and cyclizing) | Pyruvate + L-Aspartate4-semialdehyde → H+ + H2O + (2S,4S)-4-Hydroxy-2,3,4,5-tetrahydrodipicolinate | cytosol | 4.3.3.7 | NZ_DS499547_1_95 | -
2,3,4,5-Tetrahydrodipicolinate:NAD+ oxidoreductase | H+ + NADH + (2S,4S)-4-Hydroxy-2,3,4,5-tetrahydrodipicolinate → H2O + NAD + tetrahydrodipicolinate | cytosol | 1.17.1.8 | NZ_DS499547_1_96 | -
2,3,4,5-Tetrahydrodipicolinate:NADP+ oxidoreductase | H+ + NADPH + (2S,4S)-4-Hydroxy-2,3,4,5-tetrahydrodipicolinate → H2O + NADP + tetrahydrodipicolinate | cytosol | 1.17.1.8 | NZ_DS499547_1_96 | -
N-Succinyl-L-2,6-diaminoheptanedioate:2-oxoglutarate amino-transferase | 2-Oxoglutarate + N-Succinyl-L-2,6-diaminopimelate ⇌ L-Glutamate + N-Succinyl-L-2-amino-6-oxopimelate | cytosol | 2.6.1.17 | NZ_DS499516_1_27 or NZ_DS499542_1_1 | -

Genes: NZ_DS499549_1_65, NZ_DS499547_1_94, NZ_DS499547_1_95, NZ_DS499547_1_96, NZ_DS499516_1_27, NZ_DS499542_1_1

Subsystem: L-lysine biosynthesis I